A KEGG organism pathway
Organism: Bacillus sp. 1NLA3E (Prokaryotes > Bacteria > Bacilli > Bacillus)
The steps and any description are KEGG's general ones. This genome's genes are matched to them by orthology.

Genes:
- B1NLA3E_00740: germination-specific N-acetylmuramoyl-L-alanine amidase CwlD [K01448; EC 3.5.1.28]
- B1NLA3E_16500: N-acetylmuramoyl-L-alanine amidase, family 3 [K01448; EC 3.5.1.28]
- B1NLA3E_19395: N-acetylmuramoyl-L-alanine amidase CwlC [K01448; EC 3.5.1.28]
- B1NLA3E_19955: mannosyl-glycoendo-beta-N-acetylglucosaminidase family protein [K01448; EC 3.5.1.28]
- B1NLA3E_07580: ErfK/YbiS/YcfS/YnhG family protein [K19236]
- B1NLA3E_15330: hypothetical protein [K19236]
- B1NLA3E_10575: peptidase S1 and S6 chymotrypsin/Hap [K04771; EC 3.4.21.107]
- B1NLA3E_11930: trypsin-like serine protease, typically periplasmic, containing C-terminal PDZ domain [K04771; EC 3.4.21.107]
- B1NLA3E_19010: lysylphosphatidylglycerol synthetase [K14205; EC 2.3.2.3]

The pathway described above: Cationic antimicrobial peptide (CAMP) resistance - Bacillus sp. 1NLA3E
KEGG pathway baci01503
Class: Human Diseases > Drug resistance: antimicrobial

Cationic antimicrobial peptides (CAMPs) play an important role in host defense against microbial infection and are key components of the innate immune response. These are found among all classes of life ranging from prokaryotes to humans. In addition to the natural peptides, thousands of synthetic variants have been produced. CAMPs weaken the integrity of the bacterial inner and outer membranes and subsequently kill bacterial cells. On the other hand, bacteria have developed a number of mechanisms against CAMPs. These resistance mechanisms include decreased affinity to CAMPs by substitution of anionic cell surface constituents with cationic molecules; biosynthesis and crosslinking of cell envelope components; external trapping mechanisms that bind or neutralize the CAMPs by direct secretion of proteins, or the release of CAMPs binding molecules from the host cell surface; membrane efflux pumps; and production of peptidases.
